Aromatic Compound degradation in Syntrophus aciditrophicus SB
Subsystem of EMBL GEMs Syntrophus aciditrophicus SB, a genome-scale metabolic model of Syntrophus aciditrophicus SB. It holds 13 reactions and 5 genes.
The model file names no subsystems; reactions are grouped by the subsystem or pathway that their identifiers have in BiGG, VMH, KEGG or MetaCyc, so a group may be only a fragment of its pathway.

1. 3-hydroxypimeloyl-CoA dehydrogenase (3HOPCD), EC 1.1.1.35
   NAD+ + 3-Hydroxypimelyl-CoA <=> H+ + NADH + 3-Oxopimeloyl-CoA  (cytosol)
   Genes: WP_011417814.1

2. Oxopimelylcoa:glutarylcoa acyltransferase (OGCOAAT), EC 2.3.1.16
   CoA + 3-Oxopimeloyl-CoA <=> Acetyl-CoA + 5 H+ + Glutaryl-CoA  (cytosol)

3. Benzoate CoA ligase (BCOALIG), EC 6.2.1.25
   ATP + CoA + 4 H+ + Benzoate => AMP + Diphosphate + Benzoyl-CoA  (cytosol)
   Genes: WP_011416718.1

4. BenzoylCoA reductase (Ech associated, periplasm) 6 protons (BCR6pp)
   6 H+ [periplasm] + Benzoyl-CoA [cytosol] + Ferredoxin (reduced form 4:2) [cytosol] <=> 4 H+ [cytosol] + Cyclohexa-1,5-dienecarbonyl-CoA [cytosol] + Ferredoxin (oxidized form 4:2) [cytosol]

5. Cyclohexa-1,5-dienecarbonyl-CoA hydro-lyase (CHDCCH), EC 4.2.1.100
   H2O + Cyclohexa-1,5-dienecarbonyl-CoA <=> 6-Hydroxycyclohex-1-ene-1-carboxyl-CoA  (cytosol)

6. 6-hydroxycyclohex-1-ene-1-carbonyl CoA dehydrogenase (HOCCD), EC 1.1.1.368
   NAD+ + 6-Hydroxycyclohex-1-ene-1-carboxyl-CoA <=> 5 H+ + NADH + 6-oxocyclohex-1-ene-1-carboxyl-CoA  (cytosol)
   Genes: WP_011418919.1

7. Benzoylsuccinyl-CoA thiolase (BSCT)
   CoA + 4 H+ + O-Succinylbenzoyl-CoA <=> Succinyl-CoA + Benzoyl-CoA  (cytosol)

8. Succinyl:benzoate CoA transferase (SUCBZT1)
   4 H+ + Succinyl-CoA + Benzoate <=> Succinate + Benzoyl-CoA  (cytosol)
   Genes: WP_041585438.1

9. Succinyl:4-hydroxybenzoate CoA transferase (SUCBZT2)
   4-Hydroxybenzoate + Succinyl-CoA <=> Succinate + 4 hydroxybenoyl CoA  (cytosol)
   Genes: WP_041585438.1

10. 4-hydroxybenzoate--coenzyme A ligase (BCOALIG2), EC 6.2.1.27
   4-Hydroxybenzoate + ATP + CoA => AMP + Diphosphate + 4 hydroxybenoyl CoA  (cytosol)
   Genes: WP_011416718.1

11. P-cresol transport vis diffusion (extra-organism to periplasm) (CREStex)
   P-Cresol [periplasm] <=> P-Cresol [extracellular space]

12. 6-oxo-cyclohex-1-ene-carbonyl-CoA hydrolase (OCHCCH), EC 3.7.1.21
   3-Hydroxypimelyl-CoA => 4 H+ + 2 H2O + 6-oxocyclohex-1-ene-1-carboxyl-CoA  (cytosol)
   Genes: WP_011418920.1

13. P-cresol methylhydroxylase (membrane bound, enzyme) (PCMEH2pp)
   H2O + P-Cresol + 2 Periplasmic cytochromes c type oxidized => 2 H+ + 4-Hydroxy-benzyl alcohol + 2 Periplasmic cytochromes c type - reduced  (periplasm)

Genes: WP_011417814.1, WP_011416718.1, WP_011418919.1, WP_011418920.1, WP_041585438.1